AGORA2 Escherichia coli 1357: genome-scale metabolic model of Escherichia coli 1357 (version 2.01)
AGORA2 reconstructs the metabolism of human-associated microbes: drafts from KBase/ModelSEED refined with the DEMETER pipeline (Heinken et al. 2023, PMID 36658342).

The model has 3206 reactions, 2621 metabolites and 924 genes. Metabolites by compartment: cytosol 1509, extracellular space 556, periplasm 556.

Subsystems (reactions, genes):
- Transport, periplasmatic: 1146, 0
- Exchange/demand reaction: 578, 104
- Glycerophospholipid metabolism: 191, 29
- Drug metabolism: 185, 4
- Fatty acid synthesis: 127, 11
- Nucleotide interconversion: 77, 48
- Cell wall biosynthesis: 36, 22
- Reactions with no subsystem: 36, 11
- Arginine and proline metabolism: 35, 30
- Glycolysis/gluconeogenesis: 33, 42
- Valine, leucine, and isoleucine metabolism: 30, 29
- Lipopolysaccharide biosynthesis: 30, 23
- Ubiquinone and other terpenoid-quinone biosynthesis: 28, 17
- Phenylalanine metabolism: 27, 30
- Pentose phosphate pathway: 26, 21
- Citric acid cycle: 25, 33
- Pyruvate metabolism: 24, 36
- Folate metabolism: 24, 20
- Pyrimidine synthesis: 23, 17
- Glycine, serine, alanine, and threonine metabolism: 22, 27
- Vitamin B12 metabolism: 21, 13
- Methionine and cysteine metabolism: 20, 22
- Starch and sucrose metabolism: 20, 14
- Fructose and mannose metabolism: 19, 18
- Peptide metabolism: 18, 8
- NAD metabolism: 18, 16
- Pentose and glucuronate interconversions: 17, 17
- Biotin metabolism: 17, 9
- Glyoxylate and dicarboxylate metabolism: 17, 24
- Tyrosine metabolism: 16, 17
- Terpenoid backbone biosynthesis: 16, 9
- Lysine metabolism: 15, 11
- Purine catabolism: 15, 17
- Aminosugar metabolism: 14, 13
- Thiamine metabolism: 14, 14
- Vitamin B2 metabolism: 14, 13
- Vitamin B6 metabolism: 13, 13
- Purine synthesis: 13, 12
- Propanoate metabolism: 12, 17
- CoA synthesis: 12, 10
- Histidine metabolism: 12, 9
- Pyrimidine catabolism: 12, 7
- Glutamate metabolism: 11, 17
- Tryptophan metabolism: 11, 12
- Galactose metabolism: 11, 11
- Fatty acid oxidation: 10, 7
- Alanine and aspartate metabolism: 10, 14
- Butanoate metabolism: 9, 9
- Heme synthesis: 9, 8
- Glutathione metabolism: 8, 13
- Sulfur metabolism: 8, 10
- Urea cycle: 7, 10
- Ascorbate and aldarate metabolism: 6, 4
- Nitrogen metabolism: 6, 3
- Unassigned: 5, 3
- Nucleotide salvage pathway: 4, 4
- Others: 4, 4
- Cholesterol metabolism: 4, 3
- Bile acid metabolism: 3, 0
- Tetrahydrobiopterin metabolism: 3, 2
- Plant polysaccharide degradation: 3, 1
- Inositol phosphate metabolism: 3, 1
- ROS detoxification: 3, 6
- Aminobenzoate degradation: 2, 2
- Beta-alanine metabolism: 2, 2
- Biosynthesis of siderophore group nonribosomal peptides: 2, 2
- Nucleotide sugar metabolism: 2, 3
- tRNA Charging: 2, 2
- Carbon fixation pathways in prokaryotes: 1, 2
- Benzoate degradation: 1, 0
- Transport, extracellular: 1, 0
- Heparan sulfate degradation: 1, 1
- Miscellaneous: 1, 2
- Squalene and cholesterol synthesis: 1, 1
- Oxidative phosphorylation: 1, 1
- Lipoate metabolism: 1, 2
- Selenoamino acid metabolism: 1, 1
- Naphthalene degradation: 1, 2